One subsystem of rm_A_aegypti (natJimenez/eukaryo_methods), a genome-scale metabolic model of an organism or community that the file does not name: 4 reactions and 13 genes.
The model file names no subsystems; reactions are grouped by the subsystem or pathway that their identifiers have in BiGG, VMH, KEGG or MetaCyc, so a group may be only a fragment of its pathway.

- acetyl-CoA + glyoxylate + H2O => CoA + (S)-malate + H+ in the system. malate synthase A;Malate synthase G GlcB;malate synthase G (EC 2.3.3.9), encoded by XP_001663102.2. Rhea 18182; KEGG R00472.
- (S)-malate + NAD+ => CO2 + NADH + pyruvate in the system. malic enzyme (NAD);NAD+-dependent malate dehydrogenase;malate dehydrogenase, NAD-requiring (EC 1.1.1.38), encoded by XP_001651437.2 or XP_001658020.2 or XP_021693932.1 or XP_021702388.1 or XP_021702393.1. Rhea 12654; KEGG R00214.
- (R)-S-lactoylglutathione <=> glutathione + methylglyoxal in the system. glyoxalase I (EC 4.4.1.5), encoded by XP_001648645.2 or XP_021707109.1. Rhea 19072; KEGG R02530.
- (R)-S-lactoylglutathione + H2O => (R)-lactate + glutathione + H+ in the system. hydroxyacylglutathione hydrolase;S-lactoylglutathione hydrolase;glyoxalase II (cytoplasmic) (EC 3.1.2.6), encoded by XP_001657864.1 or XP_021711962.1 or XP_021712009.1 or XP_021712062.1 or XP_021712111.1. Rhea 25245; KEGG R01736.

Subsystem: Pyruvate metabolism